A KEGG organism pathway
Organism: Pectobacterium parmentieri SCC3193 (Prokaryotes > Bacteria > Enterobacteria > Pectobacterium)
The steps and any description are KEGG's general ones. This genome's genes are matched to them by orthology.

[Reaction sequence 1]
Step 1: L-Aspartate => Iminoaspartate. L-Aspartate + Oxygen <=> Iminoaspartate + Hydrogen peroxide (R00481, EC 1.4.3.16). Catalysed by L-aspartate oxidase: W5S_1107.
Step 2: Iminoaspartate => Quinolinate. Quinolinate + 2 H2O + Orthophosphate <=> Iminoaspartate + Glycerone phosphate (R04292, EC 2.5.1.72). Catalysed by quinolinate synthase: W5S_3070.
Step 3: Quinolinate => Nicotinate D-ribonucleotide. Nicotinate D-ribonucleotide + Diphosphate + CO2 <=> Quinolinate + 5-Phospho-alpha-D-ribose 1-diphosphate (R03348, EC 2.4.2.19). Catalysed by nicotinate-nucleotide pyrophosphorylase (carboxylating): W5S_3900.
Step 4: Nicotinate D-ribonucleotide <=> Deamino-NAD+. ATP + Nicotinate D-ribonucleotide <=> Diphosphate + Deamino-NAD+ (R03005, EC 2.7.7.1, 2.7.7.18). Catalysed by nicotinate-nucleotide adenylyltransferase: W5S_3145; HTH-type transcriptional regulator, transcriptional repressor of NAD biosynthesis genes: W5S_0563.
Step 5: Deamino-NAD+ => NAD+. ATP + Deamino-NAD+ + Ammonia <=> AMP + Diphosphate + NAD+ (R00189, EC 6.3.1.5). Catalysed by NAD+ synthase: W5S_2132.

[Further reactions]
Succinate semialdehyde => Succinate. Succinate semialdehyde + NAD+ + H2O <=> Succinate + NADH + H+ (R00713, EC 1.2.1.16). Catalysed by succinate-semialdehyde dehydrogenase / glutarate-semialdehyde dehydrogenase: W5S_2518.
Succinate semialdehyde => Succinate. Succinate semialdehyde + NADP+ + H2O <=> Succinate + NADPH + H+ (R00714, EC 1.2.1.16, 1.2.1.79). Catalysed by succinate-semialdehyde dehydrogenase / glutarate-semialdehyde dehydrogenase: W5S_2518.
Nicotinate D-ribonucleotide <=> Nicotinate. Nicotinate D-ribonucleotide + Diphosphate + ADP + Orthophosphate <=> Nicotinate + 5-Phospho-alpha-D-ribose 1-diphosphate + ATP + H2O + H+ (R01724, EC 6.3.4.21). Catalysed by nicotinate phosphoribosyltransferase: W5S_2005.
Nicotinate D-ribonucleotide => Nicotinate D-ribonucleoside. Nicotinate D-ribonucleotide + H2O <=> Nicotinate D-ribonucleoside + Orthophosphate (R03346, EC 3.1.3.5). Catalysed by 5'-nucleotidase / UDP-sugar diphosphatase: W5S_3225.
Nicotinate D-ribonucleoside <=> Nicotinate. Nicotinate D-ribonucleoside + Orthophosphate <=> Nicotinate + alpha-D-Ribose 1-phosphate + H+ (R02295, EC 2.4.2.1). Catalysed by purine-nucleoside phosphorylase: W5S_0727.
Deamino-NAD+ => Nicotinate D-ribonucleotide. Deamino-NAD+ + H2O <=> AMP + Nicotinate D-ribonucleotide (R03004, EC 3.6.1.22, 3.6.1.9). Catalysed by NAD+ diphosphatase: W5S_0233; nucleoside triphosphate diphosphatase: W5S_3684.
Nicotinamide => Nicotinate. Nicotinamide + H2O <=> Nicotinate + Ammonia (R01268, EC 3.5.1.19). Catalysed by nicotinamidase/pyrazinamidase: W5S_2205.
NAD+ => Nicotinamide D-ribonucleotide. NAD+ + H2O <=> AMP + Nicotinamide D-ribonucleotide (R00103, EC 3.6.1.22, 3.6.1.9). Catalysed by NAD+ diphosphatase: W5S_0233; nucleoside triphosphate diphosphatase: W5S_3684.
Nicotinamide D-ribonucleotide <=> NAD+. ATP + Nicotinamide D-ribonucleotide <=> Diphosphate + NAD+ (R00137, EC 2.7.7.1, 2.7.7.18). Catalysed by nicotinate-nucleotide adenylyltransferase: W5S_3145; HTH-type transcriptional regulator, transcriptional repressor of NAD biosynthesis genes: W5S_0563.
NAD+ => NADP+. ATP + NAD+ <=> ADP + NADP+ (R00104, EC 2.7.1.23). Catalysed by NAD+ kinase: W5S_0856.
NAD+ <=> NADP+. NADPH + NAD+ <=> NADP+ + NADH (R00112, EC 1.6.1.1). Catalysed by NAD(P) transhydrogenase: W5S_0196.
NAD+ => Nicotinamide. NAD+ + Histone N6-acetyl-L-lysine + H2O <=> Nicotinamide + Histone-L-lysine + O-Acetyl-ADP-ribose + H+ (R10633, EC 2.3.1.286). Catalysed by NAD-dependent protein deacetylase/lipoamidase: W5S_2761.
NAD+ => Nicotinamide. NAD+ + Protein N6-acetyl-L-lysine + H2O <=> Nicotinamide + Protein lysine + O-Acetyl-ADP-ribose + H+ (R10634, EC 2.3.1.286). Catalysed by NAD-dependent protein deacetylase/lipoamidase: W5S_2761.
NAD+ <=> NADP+. NADPH + NAD+ + H+ <=> NADP+ + NADH + H+ (R13176, EC 7.1.1.1). Catalysed by proton-translocating NAD(P)+ transhydrogenase subunit alpha: W5S_2381; proton-translocating NAD(P)+ transhydrogenase subunit beta: W5S_2380.
Nicotinamide D-ribonucleotide => Nicotinate D-ribonucleotide. Nicotinamide D-ribonucleotide + H2O <=> Nicotinate D-ribonucleotide + Ammonia (R02322, EC 3.5.1.42). Catalysed by nicotinamide-nucleotide amidase: W5S_1005.
Nicotinamide D-ribonucleotide => Nicotinamide-beta-riboside. Nicotinamide D-ribonucleotide + H2O <=> Nicotinamide-beta-riboside + Orthophosphate (R02323, EC 3.1.3.5). Catalysed by 5'-nucleotidase / UDP-sugar diphosphatase: W5S_3225.
Nicotinamide-beta-riboside <=> Nicotinamide. Nicotinamide-beta-riboside + Orthophosphate <=> Nicotinamide + alpha-D-Ribose 1-phosphate (R02294, EC 2.4.2.1). Catalysed by purine-nucleoside phosphorylase: W5S_0727.
Nicotinamide-beta-riboside => Nicotinamide D-ribonucleotide. ATP + Nicotinamide-beta-riboside <=> ADP + Nicotinamide D-ribonucleotide (R02324, EC 2.7.1.22). Catalysed by HTH-type transcriptional regulator, transcriptional repressor of NAD biosynthesis genes: W5S_0563.

This pathway is Nicotinate and nicotinamide metabolism - Pectobacterium parmentieri SCC3193.
KEGG pathway pec00760
Class: Metabolism > Metabolism of cofactors and vitamins

[Modules complete in this genome]
NAD biosynthesis, aspartate => quinolinate => NAD (M00115)
